A KEGG organism pathway
Organism: Streptomyces lydicus 103 (Prokaryotes > Bacteria > Actinomycetota > Streptomyces)
Genes are placed on KEGG's reference pathway by orthology. The organism may not use every step.
Only part of this genome's gene assignments is listed here.

## Reactions
* Chloroacetic acid => Glycolate. Chloroacetic acid + H2O <=> Glycolate + Hydrochloric acid (R05287, EC 3.8.1.2). Catalysed by 2-haloacid dehalogenase: SL103_19395.

This pathway is Chlorocyclohexane and chlorobenzene degradation - Streptomyces lydicus 103.
KEGG pathway slc00361
Class: Metabolism > Xenobiotics biodegradation and metabolism
